B-Ketoadipate pathway in an organism or community that the file does not name
Subsystem of iMK_draft04 (jdtibochab/sensitivityAnalysis), a genome-scale metabolic model of an organism or community that the file does not name. It holds 5 reactions and 3 genes.
The model file names no subsystems; reactions are grouped by the subsystem or pathway that their identifiers have in BiGG, VMH, KEGG or MetaCyc, so a group may be only a fragment of its pathway.

1. 4-Coumarate:Coa Ligase (AMP-Forming), EC 6.2.1.12
   ATP C10H12N5O13P3 + CoA + Trans 4 Hydroxycinnamate => AMP C10H12N5O7P + Diphosphate + P coumaroyl CoA C30H38N7O18P3S1  (cytosol)
   Genes: CylT011657-RA

2. 4CMLCL kt, EC 4.1.1.44
   H+ + 4-Carboxymuconolactone => CO2 + 5-Oxo-4,5-dihydrofuran-2-acetate  (cytosol)
   Genes: CylT007954-RA

3. Feruloyl coenzyme A synthetase  AMP forming, EC 6.2.1.12
   ATP C10H12N5O13P3 + CoA + 3,4-Dihydroxy-trans-cinnamate => AMP C10H12N5O7P + Diphosphate + Caffeoyl-CoA  (cytosol)
   Genes: CylT011657-RA

4. Feruloyl coenzyme A synthetase  AMP forming, EC 6.2.1.12, 6.2.1.34
   ATP C10H12N5O13P3 + CoA + Ferulate => AMP C10H12N5O7P + Diphosphate + Feruloyl-CoA  (cytosol)
   Genes: CylT011657-RA

5. Protocatechuate 3 4 dioxygenase, EC 1.13.11.3
   O2 + 3,4-Dihydroxybenzoate => 2 H+ + Cis,cis-Butadiene-1,2,4-tricarboxylate  (cytosol)
   Genes: CylT012256-RA

Genes: CylT011657-RA, CylT007954-RA, CylT012256-RA